Butanoate metabolism in Clostridium asparagiforme DSM 15981
Subsystem of EMBL GEMs Clostridium asparagiforme DSM 15981, a genome-scale metabolic model of Clostridium asparagiforme DSM 15981. It holds 3 reactions and 1 gene.
The model file names no subsystems; reactions are grouped by the subsystem or pathway that their identifiers have in BiGG, VMH, KEGG or MetaCyc, so a group may be only a fragment of its pathway.

1. Acetoin dehydrogenase (ACTD), EC 1.1.1.303
   NAD+ + R Acetoin => H+ + NADH + Diacetyl  (cytosol)
   Genes: NQ535_RS26825 [WP_007719596_1]

2. Acetoin dehydrogenase (ACTDa)
   NADP+ + R Acetoin => H+ + NADPH + Diacetyl  (cytosol)
   Genes: NQ535_RS26825 [WP_007719596_1]

3. HCO3 equilibration reaction (HCO3E), EC 4.2.1.1
   CO2 + H2O <=> H+ + Bicarbonate  (cytosol)
   Genes: none (spontaneous)